Pathway: Fluorobenzoate degradation - Burkholderia sp. PAMC 28687
KEGG pathway bui00364
Organism: Burkholderia sp. PAMC 28687 (Prokaryotes > Bacteria > Betaproteobacteria > Burkholderia)
Projected from a reference pathway through KEGG orthologs, so not all of it need apply to this organism.
Class: Metabolism > Xenobiotics biodegradation and metabolism

Reactions:
- Bromoxynil => 3,5-Dibromo-4-hydroxybenzamide. Bromoxynil + H2O <=> 3,5-Dibromo-4-hydroxybenzamide (R07780, EC 4.2.1.84). Catalysed by nitrile hydratase subunit alpha: AX768_28250; nitrile hydratase subunit beta: AX768_28245.
- 2-Fluorobenzoate => 2-Fluorocyclohexadiene-cis,cis-1,2-diol-1-carboxylate. 2-Fluorobenzoate + NADH + H+ + Oxygen <=> 2-Fluorocyclohexadiene-cis,cis-1,2-diol-1-carboxylate + NAD+ (R08100, EC 1.14.12.10). Catalysed by benzoate/toluate 1,2-dioxygenase subunit alpha: AX768_26140; benzoate/toluate 1,2-dioxygenase subunit beta: AX768_26135; benzoate/toluate 1,2-dioxygenase reductase component: AX768_26130.
- 2-Fluorobenzoate => 6-Fluorocyclohexadiene-cis,cis-1,2-diol-1-carboxylate. 2-Fluorobenzoate + NADH + H+ + Oxygen <=> 6-Fluorocyclohexadiene-cis,cis-1,2-diol-1-carboxylate + NAD+ (R08101, EC 1.14.12.10). Catalysed by benzoate/toluate 1,2-dioxygenase subunit alpha: AX768_26140; benzoate/toluate 1,2-dioxygenase subunit beta: AX768_26135; benzoate/toluate 1,2-dioxygenase reductase component: AX768_26130.
- 3-Fluorocatechol => 2-Fluoro-cis,cis-muconate. 3-Fluorocatechol + Oxygen <=> 2-Fluoro-cis,cis-muconate (R08114, EC 1.13.11.1). Catalysed by catechol 1,2-dioxygenase: AX768_26145.
- 5-Fluoromuconolactone => 2-Maleylacetate. 5-Fluoromuconolactone + H2O <=> 2-Maleylacetate + Hydrofluoric acid (R08120, EC 3.1.1.45). Catalysed by carboxymethylenebutenolidase: AX768_23220.
- 4-Fluorocatechol => 3-Fluoro-cis,cis-muconate. 4-Fluorocatechol + Oxygen <=> 3-Fluoro-cis,cis-muconate (R08115, EC 1.13.11.1). Catalysed by catechol 1,2-dioxygenase: AX768_26145.
- 3-Fluoro-cis,cis-muconate <=> 4-Fluoromuconolactone (R08116, EC 5.5.1.1). Catalysed by muconate cycloisomerase: AX768_26155.
- 4-Fluoromuconolactone => 2-Maleylacetate. 4-Fluoromuconolactone + H2O <=> 2-Maleylacetate + Hydrofluoric acid (R08121, EC 3.1.1.45). Catalysed by carboxymethylenebutenolidase: AX768_23220.
- 3-Fluorobenzoate => 3-Fluorocyclohexadiene-cis,cis-1,2-diol-1-carboxylate. 3-Fluorobenzoate + NADH + Oxygen + H+ <=> 3-Fluorocyclohexadiene-cis,cis-1,2-diol-1-carboxylate + NAD+ (R08108, EC 1.14.12.10). Catalysed by benzoate/toluate 1,2-dioxygenase subunit alpha: AX768_26140; benzoate/toluate 1,2-dioxygenase subunit beta: AX768_26135; benzoate/toluate 1,2-dioxygenase reductase component: AX768_26130.
- 3-Fluorocyclohexadiene-cis,cis-1,2-diol-1-carboxylate => 3-Fluorocatechol. 3-Fluorocyclohexadiene-cis,cis-1,2-diol-1-carboxylate + NAD+ <=> 3-Fluorocatechol + NADH + CO2 + H+ (R08111, EC 1.3.1.25). Catalysed by dihydroxycyclohexadiene carboxylate dehydrogenase: benD (AX768_26125).
- 3-Fluorobenzoate => 5-Fluorocyclohexadiene-cis,cis-1,2-diol-1-carboxylate. 3-Fluorobenzoate + NADH + H+ + Oxygen <=> 5-Fluorocyclohexadiene-cis,cis-1,2-diol-1-carboxylate + NAD+ (R08109, EC 1.14.12.10). Catalysed by benzoate/toluate 1,2-dioxygenase subunit alpha: AX768_26140; benzoate/toluate 1,2-dioxygenase subunit beta: AX768_26135; benzoate/toluate 1,2-dioxygenase reductase component: AX768_26130.
- 5-Fluorocyclohexadiene-cis,cis-1,2-diol-1-carboxylate => 4-Fluorocatechol. 5-Fluorocyclohexadiene-cis,cis-1,2-diol-1-carboxylate + NAD+ <=> 4-Fluorocatechol + NADH + CO2 + H+ (R08112, EC 1.3.1.25). Catalysed by dihydroxycyclohexadiene carboxylate dehydrogenase: benD.
- 4-Fluorobenzoate => 4-Fluorocyclohexadiene-cis,cis-1,2-diol-1-carboxylate. 4-Fluorobenzoate + NADH + H+ + Oxygen <=> 4-Fluorocyclohexadiene-cis,cis-1,2-diol-1-carboxylate + NAD+ (R08110, EC 1.14.12.10). Catalysed by benzoate/toluate 1,2-dioxygenase subunit alpha: AX768_26140; benzoate/toluate 1,2-dioxygenase subunit beta: AX768_26135; benzoate/toluate 1,2-dioxygenase reductase component: AX768_26130.
- 4-Fluorocyclohexadiene-cis,cis-1,2-diol-1-carboxylate => 4-Fluorocatechol. 4-Fluorocyclohexadiene-cis,cis-1,2-diol-1-carboxylate + NAD+ <=> 4-Fluorocatechol + NADH + CO2 + H+ (R08113, EC 1.3.1.25). Catalysed by dihydroxycyclohexadiene carboxylate dehydrogenase: benD.
